One subsystem of GCF_020709535.1 (pascalaldo/bigg_models_data), a genome-scale metabolic model of an organism or community that the file does not name: 4 reactions and 4 genes.
The model file names no subsystems; reactions are grouped by the subsystem or pathway that their identifiers have in BiGG, VMH, KEGG or MetaCyc, so a group may be only a fragment of its pathway.

1. Galactose-6-phosphate isomerase
   D-Galactose 6-phosphate ⇌ D-Tagatose 6-phosphate  (cytosol)
   Genes: CLOINNGCF_020709535_09875

2. CT6PT
   CTP + D-Tagatose 6-phosphate → CDP + H+ + D-Tagatose 1,6-biphosphate  (cytosol)
   Genes: CLOINNGCF_020709535_13080

3. UT6PT
   D-Tagatose 6-phosphate + UTP → H+ + D-Tagatose 1,6-biphosphate + UDP  (cytosol)
   Genes: CLOINNGCF_020709535_13080

4. Aldose 1-epimerase (galactose), EC 5.1.3.3
   Beta D-Galactose → D-Galactose  (cytosol)
   Genes: CLOINNGCF_020709535_13515 or CLOINNGCF_020709535_17440

Subsystem: Galactose metabolism